One subsystem of 1196177.3 (emmamglass/PATHGENN), a genome-scale metabolic model of Listeria monocytogenes serotype 1/2a str. 95-0093: 4 reactions and 7 genes.
The model file names no subsystems; reactions are grouped by the subsystem or pathway that their identifiers have in BiGG, VMH, KEGG or MetaCyc, so a group may be only a fragment of its pathway.
Identifiers like rrs:RoseRS_2559 are KEGG genes, often of other species, which seem to stand in for this genome's matching genes.

reaction | equation | compartment | EC | gene rule | PMID
ALAR | L-Alanine <=> D-Alanine | cytosol | 5.1.1.1 | rrs:RoseRS_2559 or lmn:LM5578_0966 | -
ALAALAr | 2 D-Alanine + ATP => Ala-Ala + ADP + Phosphate + H+ | cytosol | 6.3.2.4 | emt:CPZ25_010890 or lmn:LM5578_0934 | -
D-Alanine:poly(ribitol phosphate) ligase (AMP-forming) | (Ribitol phosphate)n + ATP + D-Alanine <=> O-D-Alanyl-poly(ribitol phosphate) + PPi + AMP + H+ | cytosol | 6.1.1.13 | lmt:LMRG_02073 or lmo:lmo0972 | -
D-Alanine Aminotransferase | 2-Oxoglutarate + D-Alanine <=> Pyruvate + D-Glutamate | cytosol | 2.6.1.21 | lmn:LM5578_1766 | -

Subsystem: D-Alanine metabolism